Cardiolipin Biosynthesis CL(i-16:0/17:0/17:0/i-20:0) (SMP0237817, PW239563)

Organism: Homo sapiens
Category: Metabolite Pathway / Metabolic

Description:
Cardiolipin (CL) is an important component of the inner mitochondrial membrane where it constitutes about 20% of the total lipid composition. It is essential for the optimal function of numerous enzymes that are involved in mitochondrial energy metabolism (Wikipedia). Cardiolipin biosynthesis occurs mainly in the mitochondria, but there also exists an alternative synthesis route for CDP-diacylglycerol that takes place in the endoplasmic reticulum. This second route may supplement this pathway. All membrane-localized enzymes are coloured dark green in the image. First, dihydroxyacetone phosphate (or glycerone phosphate) from glycolysis is used by the cytosolic enzyme glycerol-3-phosphate dehydrogenase [NAD(+)] to synthesize sn-glycerol 3-phosphate. Second, the mitochondrial outer membrane enzyme glycerol-3-phosphate acyltransferase esterifies an acyl-group to the sn-1 position of sn-glycerol 3-phosphate to form 1-acyl-sn-glycerol 3-phosphate (lysophosphatidic acid or LPA). Third, the enzyme 1-acyl-sn-glycerol-3-phosphate acyltransferase converts LPA into phosphatidic acid (PA or 1,2-diacyl-sn-glycerol 3-phosphate) by esterifying an acyl-group to the sn-2 position of the glycerol backbone. PA is then transferred to the inner mitochondrial membrane to continue cardiolipin synthesis. Fourth, magnesium-dependent phosphatidate cytidylyltransferase catalyzes the conversion of PA into CDP-diacylglycerol. Fifth, CDP-diacylglycerol--glycerol-3-phosphate 3-phosphatidyltransferase synthesizes phosphatidylglycerophosphate (PGP). Sixth, phosphatidylglycerophosphatase and protein-tyrosine phosphatase dephosphorylates PGP to form phosphatidylglycerol (PG). Last, cardiolipin synthase catalyzes the synthesis of cardiolipin by transferring a phosphatidyl group from a second CDP-diacylglycerol to PG. It requires a divalent metal cation cofactor.

Reactions among these elements:
1. Dihydroxyacetone phosphate + NADH => Glycerol 3-phosphate + NAD; catalysed by Glycerol-3-phosphate dehydrogenase [NAD(+)], cytoplasmic (GPD1)

Proteins:
Glycerol-3-phosphate dehydrogenase [NAD(+)], cytoplasmic (GPD1, P21695); 1-Acyl-sn-glycerol-3-phosphate acyltransferase epsilon (AGPAT5, Q9NUQ2); Phosphatidate cytidylyltransferase 2 (CDS2, O95674); CDP-diacylglycerol--glycerol-3-phosphate 3-phosphatidyltransferase, mitochondrial (PGS1, Q32NB8); Phosphatidylglycerophosphatase and protein-tyrosine phosphatase 1 (PTPMT1, Q8WUK0); Cardiolipin synthase (CRLS1, Q9UJA2); Glycerol-3-phosphate acyltransferase

Genes in the diagram:
GPAM

Metabolites:
Coenzyme A; Cytidine monophosphate; Cytidine triphosphate; Dihydroxyacetone phosphate; Glycerol 3-phosphate; Heptadecanoyl-CoA; Hydrogen Ion; Isohexadecanoyl-CoA; NAD; NADH; PG(16:0/16:0); Phosphate; Pyrophosphate; Water

References:
PMID 16678169, PMID 21173190, PMID 22409430, PMID 18238778, PMID 24549054, PMID 7772607, PMID 14702039, PMID 17974005